Path2Models BMID000000140928: Porphyrin and chlorophyll metabolism
Organism: Prochlorococcus marinus (strain NATL2A)
62 reactions and 46 genes.
The model assigns no subsystems; reactions are grouped by the KEGG pathway of their KEGG reaction, so a group may be only a fragment of its pathway. Arrows are two-way because the pipeline did not curate directions.

reaction | equation | compartment | EC | gene rule | PMID
15,16-dihydrobiliverdin:ferredoxin oxidoreductase | reduced ferredoxin + biliverdin(2-) <-> oxidized ferredoxin + 15,16-dihydrobiliverdin | intracellular | 1.3.7.2 | PMN2A_1168 | -
(3Z)-phycoerythrobilin:ferredoxin oxidoreductase | reduced ferredoxin + 15,16-dihydrobiliverdin <-> oxidized ferredoxin + (3Z)-Phycoerythrobilin | intracellular | 1.3.7.3 | PMN2A_1167 | -
(3Z)-phycocyanobilin:ferredoxin oxidoreductase | reduced ferredoxin + biliverdin(2-) <-> oxidized ferredoxin + (3Z)-Phycocyanobilin | intracellular | 1.3.7.5 | PMN2A_0151 | -
ATP-dependent ferredoxin:protochlorophyllide-a 7,8-oxidoreductase | reduced ferredoxin + 2 ATP + chlorophyllide a <-> oxidized ferredoxin + 2 ADP + 2 phosphate + monovinyl protochlorophyllide a | intracellular | 1.3.7.7 | PMN2A_1872 or PMN2A_1873 or PMN2A_1874 or PMN2A_0074 or PMN2A_0729 | -
Chlorophyllide-a:NADP+ 7,8-oxidoreductase | H(+) + NADPH + monovinyl protochlorophyllide a <-> NADP(+) + chlorophyllide a | intracellular | 1.3.1.33 | PMN2A_0074 or PMN2A_0729 or PMN2A_1872 or PMN2A_1873 or PMN2A_1874 | -
chlorophyllide-a:phytyl-diphosphate phytyltransferase | H(+) + diphosphate(3-) + chlorophyll a <-> H(+) + chlorophyllide a + Phytyl diphosphate | intracellular | 2.5.1.62, 3.1.1.14 | PMN2A_1759 | -
chlorophyll chlorophyllidohydrolase | H2O + chlorophyll a <-> H(+) + phytol + chlorophyllide a | intracellular | 3.1.1.14 | PMN2A_1759 | -
chlorophyll chlorophyllidohydrolase | H(+) + phytol + chlorophyllide b <-> chlorophyll b + H2O | intracellular | 3.1.1.14 | PMN2A_1759 | -
chlorophyllide-b:phytyl-diphosphate phytyltransferase | H(+) + chlorophyll b + diphosphate(3-) <-> H(+) + Phytyl diphosphate + chlorophyllide b | intracellular | 2.5.1.-, 2.5.1.62 | PMN2A_1759 | -
magnesium-protoporphyrin-IX 13-monomethyl ester,NADPH:oxygen oxidoreductase (hydroxylating) | 2 H2O + NADP(+) + divinyl protochlorophyllide a <-> H(+) + dioxygen + NADPH + 131-oxo-magnesium-protoporphyrin IX 13-monomethyl ester | intracellular | 1.14.13.81 | PMN2A_0227 | -
magnesium-protoporphyrin-IX 13-monomethyl ester,NADPH:oxygen oxidoreductase (hydroxylating) | 2 H2O + NADP(+) + 131-oxo-magnesium-protoporphyrin IX 13-monomethyl ester <-> H(+) + dioxygen + NADPH + 131-hydroxy-magnesium-protoporphyrin IX 13-monomethyl ester | intracellular | 1.14.13.81 | PMN2A_0227 | -
magnesium-protoporphyrin-IX 13-monomethyl ester,NADPH:oxygen oxidoreductase (hydroxylating) | H2O + NADP(+) + 131-hydroxy-magnesium-protoporphyrin IX 13-monomethyl ester <-> H(+) + dioxygen + NADPH + magnesium-protoporphyrin IX 13-monomethyl ester | intracellular | 1.14.13.81 | PMN2A_0227 | -
S-adenosyl-L-methionine:magnesium-protoporphyrin-IX O-methyltransferase | S-adenosyl-L-homocysteine + magnesium-protoporphyrin IX 13-monomethyl ester <-> S-adenosyl-L-methionine + Mg-protoporphyrin | intracellular | 2.1.1.11 | PMN2A_1536 | -
coproporphyrinogen-III:S-adenosyl-L-methionine oxidoreductase(decarboxylating) | 2 CO(2) + 2 5'-deoxyadenosine + protoporphyrinogen(2-) + 2 L-methionine zwitterion <-> 2 S-adenosyl-L-methionine + coproporphyrinogen III(4-) | intracellular | 1.3.99.22 | PMN2A_0877 or PMN2A_1154 | -
S-adenosyl-L-methionine:uroporphyrin-III C-methyltransferase | H(+) + 2 S-adenosyl-L-homocysteine + dihydrosirohydrochlorin <-> 2 S-adenosyl-L-methionine + uroporphyrinogen III(8-) | intracellular | 2.1.1.107 | PMN2A_1296 | -
S-adenosyl-L-methionine:cobalt-factor-II C20-methyltransferase | H(+) + S-adenosyl-L-homocysteine + cobalt-factor III <-> S-adenosyl-L-methionine + cobalt-sirohydrochlorin | intracellular | 2.1.1.151 | PMN2A_1723 | -
R05809 | S-adenosyl-L-homocysteine + cobalt-precorrin 4 <-> S-adenosyl-L-methionine + cobalt-precorrin 3 | intracellular | 2.1.1.131 | PMN2A_1081 | -
cobalt-precorrin-4 methyltransferase | H(+) + S-adenosyl-L-homocysteine + cobalt-precorrin 5 <-> S-adenosyl-L-methionine + cobalt-precorrin 4 | intracellular | 2.1.1.133 | PMN2A_1791 | -
S-adenosyl-L-methionine:precorrin-4 C20-methyltransferase | H(+) + precorrin-3A(7-) + S-adenosyl-L-homocysteine <-> S-adenosyl-L-methionine + dihydrosirohydrochlorin | intracellular | 2.1.1.130 | PMN2A_1723 | -
S-adenosyl-L-methionine:precorrin-3B C17-methyltransferase | 2 H(+) + precorrin-4(8-) + S-adenosyl-L-homocysteine <-> precorrin-3B(7-) + S-adenosyl-L-methionine | intracellular | 2.1.1.131 | PMN2A_1081 | -
S-adenosyl-L-methionine:precorrin-4 C11 methyltransferase | H(+) + precorrin-5(8-) + S-adenosyl-L-homocysteine <-> precorrin-4(8-) + S-adenosyl-L-methionine | intracellular | 2.1.1.133 | PMN2A_1791 | -
S-Adenosyl-L-methionine:1-precorrin-6Y C5,15-methyltransferase (C-12-decarboxylating) | 2 H(+) + CO(2) + precorrin-8X(7-) + 2 S-adenosyl-L-homocysteine <-> 2 S-adenosyl-L-methionine + precorrin-6B | intracellular | 2.1.1.132 | PMN2A_0834 | -
S-adenosyl-L-methionine:cobalt-precorrin-5B (C1)-methyltransferase | 2 H(+) + S-adenosyl-L-homocysteine + cobalt-precorrin-6A <-> S-adenosyl-L-methionine + Cobalt-precorrin 5B | intracellular | 2.1.1.195 | PMN2A_1362 | -
cobalt-precorrin 5A acylhydrolase | H(+) + acetaldehyde + Cobalt-precorrin 5B <-> 2 H(+) + H2O + cobalt-precorrin 5 | intracellular | 3.7.1.12 | PMN2A_1081 | -
precorrin-6Y:NADP+ oxidoreductase | H(+) + H(+) + precorrin-6A + NADPH <-> NADP(+) + precorrin-6B | intracellular | 1.3.1.54 | PMN2A_1836 | -
chlorophyllide-a:NADP+ 7,8-oxidoreductase | H(+) + NADPH + divinyl protochlorophyllide a <-> Divinyl chlorophyllide a + NADP(+) | intracellular | 1.3.1.33 | PMN2A_0074 or PMN2A_0729 | -
L-glutamate-semialdehyde: NADP+ oxidoreductase(L-glutamyl-tRNA(Glu)-forming) | H(+) + NADPH + L-glutamyl-tRNA(Glu) <-> (S)-4-amino-5-oxopentanoic acid zwitterion + NADP(+) + tRNA(Glu) | intracellular | 1.2.1.70 | PMN2A_0174 | -
(S)-4-Amino-5-oxopentanoate 4,5-aminomutase | 5-aminolevulinate <-> (S)-4-amino-5-oxopentanoic acid zwitterion | intracellular | 5.4.3.8 | PMN2A_1816 | -
R05812 | H(+) + cobalt-precorrin-6A + NADPH <-> NADP(+) + cobalt-dihydro-precorrin 6 | intracellular | 1.3.1.54 | PMN2A_1836 | -
R09058 | 3 H(+) + H(+) + Geranylgeranyl diphosphate + 3 NADPH + Bacteriochlorophyllide a <-> diphosphate(3-) + bacteriochlorophyll a + 3 NADP(+) | intracellular | - | PMN2A_1759 or PMN2A_0164 | -
R09057 | 3 H(+) + Bacteriochlorophyllide b + Geranylgeranyl diphosphate + 3 NADPH <-> diphosphate(3-) + 3 NADP(+) + Bacterio-chlorophyll b | intracellular | - | PMN2A_1759 or PMN2A_0164 | -
protoheme IX farnesyltransferase | H2O + heme b + Farnesyl diphosphate <-> diphosphate(3-) + ferroheme o | intracellular | 2.5.1.- | PMN2A_1779 | -
R07412 | ferroheme o <-> heme a | intracellular | - | PMN2A_1778 | -
L-glutamate:tRNA(Glu) ligase (AMP-forming) | ATP + L-glutamate + tRNA(Glu) <-> diphosphate(3-) + AMP + L-glutamyl-tRNA(Glu) | intracellular | 6.1.1.17, 6.1.1.24 | PMN2A_1806 | -
R05222 | H(+) + GTP + adenosylcobinamide phosphate(1-) <-> diphosphate(3-) + adenosylcobinamide-GDP | intracellular | 2.7.7.62 | PMN2A_0345 | -
R05223 | H(+) + GMP(3-) + adenosylcobalamin <-> adenosylcobinamide-GDP + alpha-ribazole | intracellular | 2.7.8.26 | PMN2A_1636 | -
sirohydrochlorin cobalt-lyase | H(+) + cobalt-sirohydrochlorin <-> Co(2+) + sirohydrochlorin | intracellular | 4.99.1.3 | PMN2A_0086 | -
hydrogenobyrinic-acid-a,c-diamide:cobalt cobalt-ligase (ADP-forming) | H2O + ATP + Co(2+) + hydrogenobyrinate a,c-diamide <-> 3 H(+) + ADP + phosphate + cob(II)yrinic acid a,c diamide(4-) | intracellular | 6.6.1.2 | PMN2A_0331 | -
cobyrinate:L-glutamine amido-ligase (ADP-forming) | 2 H(+) + 2 ADP + 2 L-glutamate + 2 phosphate + cob(II)yrinic acid a,c diamide(4-) <-> cob(II)yrinate(6-) + 2 H2O + 2 ATP + 2 L-glutamine zwitterion | intracellular | 6.3.5.11 | PMN2A_0678 | -
R05814 | cob(II)yrinate(6-) <-> cobalt-precorrin-8X | intracellular | 5.4.1.2 | PMN2A_1244 | -
R05224 | 2 H2O + 2 ATP + 2 L-glutamine zwitterion + hydrogenobyrinate <-> 2 H(+) + 2 ADP + 2 L-glutamate + 2 phosphate + hydrogenobyrinate a,c-diamide | intracellular | 6.3.5.9 | PMN2A_0678 | -
R05225 | 4 H(+) + 4 ADP + adenosylcobyrate + 4 L-glutamate + 4 phosphate <-> adenosylcob(III)yrinate a,c-diamide + 4 H2O + 4 ATP + 4 L-glutamine zwitterion | intracellular | 6.3.5.10 | PMN2A_0771 | -
ATP:cob(I)yrinic acid-a,c-diamide Cobeta-adenosyltransferase | H(+) + ATP + Cob(I)yrinate a,c diamide <-> adenosylcob(III)yrinate a,c-diamide + triphosphate(4-) | intracellular | 2.5.1.17 | PMN2A_1142 or PMN2A_1611 or PMN2A_1855 | -
ATP:cobinamide Cobeta-adenosyltransferase | H(+) + cob(I)inamide + ATP <-> triphosphate(4-) + adenosylcobinamide | intracellular | 2.5.1.17 | PMN2A_1142 or PMN2A_1611 or PMN2A_1855 | -
R05221 | H(+) + ADP + adenosylcobinamide phosphate(1-) <-> ATP + adenosylcobinamide | intracellular | 2.7.1.156 | PMN2A_0345 | -
R06558 | H(+) + GTP + adenosylcobinamide <-> H(+) + GDP(2-) + adenosylcobinamide phosphate(1-) | intracellular | 2.7.1.156 | PMN2A_0345 | -
adenosylcobyric acid:(R)-1-aminopropan-2-yl phosphate ligase | H(+) + ADP + adenosylcobinamide phosphate(1-) + phosphate <-> (R)-1-ammoniopropan-2-yl phosphate(1-) + ATP + adenosylcobyrate | intracellular | 6.3.1.10 | PMN2A_0882 | -
adenosylcobyric acid:(R)-1-aminopropan-2-ol ligase (ADP-forming) | H(+) + adenosylcobinamide + ADP + phosphate <-> (2R)-2-hydroxypropylammonium + ATP + adenosylcobyrate | intracellular | 6.3.1.10 | PMN2A_0882 | -
adenosylcobinamide amidohydrolase | H2O + adenosylcobinamide <-> (2R)-2-hydroxypropylammonium + adenosylcobyrate | intracellular | 3.5.1.90 | PMN2A_0882 | -
Uroporphyrinogen-III carboxy-lyase | 4 H(+) + uroporphyrinogen III(8-) <-> 4 CO(2) + coproporphyrinogen III(4-) | intracellular | 4.1.1.37 | PMN2A_0019 | -
Coproporphyrinogen:oxygen oxidoreductase(decarboxylating) | 2 H(+) + dioxygen + coproporphyrinogen III(4-) <-> 2 CO(2) + 2 H2O + protoporphyrinogen(2-) | intracellular | 1.3.3.3 | PMN2A_1154 or PMN2A_0877 | -
Uroporphyrinogen I carboxy-lyase | 4 H(+) + uroporphyrinogen I <-> 4 CO(2) + coproporphyrinogen I | intracellular | 4.1.1.37 | PMN2A_0019 | -
Hydroxymethylbilane hydro-lyase(cyclizing) | H2O + uroporphyrinogen III(8-) <-> preuroporphyrinogen(8-) | intracellular | 4.2.1.75 | PMN2A_1482 | -
porphobilinogen:(4-[2-carboxyethyl]-3-[carboxymethyl]pyrrol-2-yl)methyltransferase (hydrolysing) | H2O + 4 porphobilinogen(1-) <-> 4 NH4(+) + preuroporphyrinogen(8-) | intracellular | 2.5.1.61, 4.2.1.24, 4.3.1.8 | PMN2A_1828 | -
Magnesium-protoporphyrin IX chelatase | H2O + ATP + Mg(2+) + Protoporphyrin <-> 3 H(+) + ADP + phosphate + Mg-protoporphyrin | intracellular | 6.6.1.1 | PMN2A_0380 or PMN2A_0698 or PMN2A_1654 | -
R06268 | H2O + an oxidized electron acceptor + magnesium-protoporphyrin IX 13-monomethyl ester <-> AH2 + 131-hydroxy-magnesium-protoporphyrin IX 13-monomethyl ester | intracellular | - | PMN2A_0227 | -
R06269 | AH2 + 131-oxo-magnesium-protoporphyrin IX 13-monomethyl ester <-> an oxidized electron acceptor + 131-hydroxy-magnesium-protoporphyrin IX 13-monomethyl ester | intracellular | - | PMN2A_0227 | -
R06270 | AH2 + divinyl protochlorophyllide a <-> an oxidized electron acceptor + 131-oxo-magnesium-protoporphyrin IX 13-monomethyl ester | intracellular | - | PMN2A_0227 | -
Hemoglobin:oxygen oxidoreductase (alpha-methylene-oxydizing, hydroxylating) | Fe(3+) + 3 H2O + carbon monoxide(1+) + biliverdin(2-) + FAD + globin <-> FADH2 + 3 dioxygen + hemoglobin | intracellular | 1.14.99.3 | PMN2A_1169 | -
protoheme ferro-lyase (protoporphyrin-forming) | 2 H(+) + heme b <-> Fe(2+) + Protoporphyrin | intracellular | 4.99.1.1 | PMN2A_1857 | -
5-aminolevulinate hydro-lyase (adding 5-aminolevulinate and cyclizing; porphobilinogen-forming) | H(+) + 2 H2O + porphobilinogen(1-) <-> 2 5-aminolevulinate | intracellular | 4.2.1.24 | PMN2A_1583 | -
Precorrin 8X 11,12-methylmutase | H(+) + precorrin-8X(7-) <-> hydrogenobyrinate | intracellular | 5.4.1.2 | PMN2A_1244 | -

Genes: PMN2A_0877, PMN2A_1154, PMN2A_0227, PMN2A_1167, PMN2A_1168, PMN2A_1759, PMN2A_0151, PMN2A_1872, PMN2A_1873, PMN2A_1874, PMN2A_0074, PMN2A_0729, PMN2A_1779, PMN2A_1857, PMN2A_1536, PMN2A_0380, PMN2A_0698, PMN2A_1654, PMN2A_0019, PMN2A_1482, PMN2A_1296, PMN2A_1828, PMN2A_1583, PMN2A_1816, PMN2A_0174, PMN2A_1806, PMN2A_0086, PMN2A_1723, PMN2A_1081, PMN2A_1791, PMN2A_1836, PMN2A_1244, PMN2A_0678, PMN2A_0331, PMN2A_1142, PMN2A_1611, PMN2A_1855, PMN2A_0771, PMN2A_0345, PMN2A_1636, PMN2A_1778, PMN2A_0882, PMN2A_0834, PMN2A_1362, PMN2A_1169, PMN2A_0164